Cardiolipin Biosynthesis CL(18:1(9Z)/20:3(11Z,14Z,17Z)/22:5(4Z,7Z,10Z,13Z,16Z)/20:5(5Z,8Z,11Z,14Z,17Z)) (PW298567)

Organism: Mus musculus
Category: Metabolic
Propagated by homology from PW217196

Description
Cardiolipin (CL) is an important component of the inner mitochondrial membrane where it constitutes about 20% of the total lipid composition. It is essential for the optimal function of numerous enzymes that are involved in mitochondrial energy metabolism (Wikipedia). Cardiolipin biosynthesis occurs mainly in the mitochondria, but there also exists an alternative synthesis route for CDP-diacylglycerol that takes place in the endoplasmic reticulum. This second route may supplement this pathway. All membrane-localized enzymes are coloured dark green in the image. First, dihydroxyacetone phosphate (or glycerone phosphate) from glycolysis is used by the cytosolic enzyme glycerol-3-phosphate dehydrogenase [NAD(+)] to synthesize sn-glycerol 3-phosphate. Second, the mitochondrial outer membrane enzyme glycerol-3-phosphate acyltransferase esterifies an acyl-group to the sn-1 position of sn-glycerol 3-phosphate to form 1-acyl-sn-glycerol 3-phosphate (lysophosphatidic acid or LPA). Third, the enzyme 1-acyl-sn-glycerol-3-phosphate acyltransferase converts LPA into phosphatidic acid (PA or 1,2-diacyl-sn-glycerol 3-phosphate) by esterifying an acyl-group to the sn-2 position of the glycerol backbone. PA is then transferred to the inner mitochondrial membrane to continue cardiolipin synthesis. Fourth, magnesium-dependent phosphatidate cytidylyltransferase catalyzes the conversion of PA into CDP-diacylglycerol. Fifth, CDP-diacylglycerol--glycerol-3-phosphate 3-phosphatidyltransferase synthesizes phosphatidylglycerophosphate (PGP). Sixth, phosphatidylglycerophosphatase and protein-tyrosine phosphatase dephosphorylates PGP to form phosphatidylglycerol (PG). Last, cardiolipin synthase catalyzes the synthesis of cardiolipin by transferring a phosphatidyl group from a second CDP-diacylglycerol to PG. It requires a divalent metal cation cofactor.

Reactions among these elements
1. Dihydroxyacetone phosphate + NADH => Glycerol 3-phosphate + NAD; catalyst: Glycerol-3-phosphate dehydrogenase [NAD(+)], cytoplasmic (Gpd1)
2. Oleoyl-CoA + Glycerol 3-phosphate => Coenzyme A + LysoPA(18:1(9Z)/0:0); catalyst: Glycerol-3-phosphate acyltransferase (Gpam), glycerol-3-phosphate acyltransferase

Proteins
Glycerol-3-phosphate dehydrogenase [NAD(+)], cytoplasmic (Gpd1, P13707); Glycerol-3-phosphate dehydrogenase [NAD(+)], cytoplasmic (Gpd1, Q5DTS5); 1-Acyl-sn-glycerol-3-phosphate acyltransferase epsilon (Agpat5, Q9D1E8); 1-acyl-sn-glycerol-3-phosphate acyltransferase epsilon (Agpat5, Q8CGN6); Phosphatidate cytidylyltransferase 2 (Cds2, Q99L43); Phosphatidate cytidylyltransferase 2 (Cds2, Q6NSU1); CDP-diacylglycerol--glycerol-3-phosphate 3-phosphatidyltransferase, mitochondrial (Pgs1, Q8BHF7); CDP-diacylglycerol--glycerol-3-phosphate 3-phosphatidyltransferase, mitochondrial (Pgs1, Q8R4R7); Phosphatidylglycerophosphatase and protein-tyrosine phosphatase 1 (Ptpmt1, Q66GT5); Phosphatidylglycerophosphatase and protein-tyrosine phosphatase 1 (Ptpmt1, Q9D622); Glycerol-3-phosphate acyltransferase; Cardiolipin synthase

Genes in the diagram
Gpam, Crls1

Metabolites
Coenzyme A; Cytidine monophosphate; Cytidine triphosphate; Dihydroxyacetone phosphate; Eicosatrienoyl-CoA; Glycerol 3-phosphate; Hydrogen Ion; LysoPA(18:1(9Z)/0:0); NAD; NADH; Oleoyl-CoA; PG(16:0/16:0); Phosphate; Pyrophosphate; Water